Cardiolipin Biosynthesis CL(i-14:0/i-13:0/i-13:0/i-15:0) (SMP0062104, PW063056)

Organism: Homo sapiens
Category: Disease

Description
Cardiolipin (CL) is an important component of the inner mitochondrial membrane where it constitutes about 20% of the total lipid composition. It is essential for the optimal function of numerous enzymes that are involved in mitochondrial energy metabolism. (Wikipedia) Cardiolipin biosynthesis occurs mainly in the mitochondria, but there also exists an alternative synthesis route for CDP-diacylglycerol that takes place in the endoplasmic reticulum. This second route may supplement this pathway. All membrane-localized enzymes are coloured dark green in the image. First, dihydroxyacetone phosphate (or glycerone phosphate) from glycolysis is used by the cytosolic enzyme glycerol-3-phosphate dehydrogenase [NAD(+)] to synthesize sn-glycerol 3-phosphate. Second, the mitochondrial outer membrane enzyme glycerol-3-phosphate acyltransferase esterifies an acyl-group to the sn-1 position of sn-glycerol 3-phosphate to form 1-acyl-sn-glycerol 3-phosphate (lysophosphatidic acid or LPA). Third, the enzyme 1-acyl-sn-glycerol-3-phosphate acyltransferase converts LPA into phosphatidic acid (PA or 1,2-diacyl-sn-glycerol 3-phosphate) by esterifying an acyl-group to the sn-2 position of the glycerol backbone. PA is then transferred to the inner mitochondrial membrane to continue cardiolipin synthesis. Fourth, magnesium-dependent phosphatidate cytidylyltransferase catalyzes the conversion of PA into CDP-diacylglycerol. Fifth, CDP-diacylglycerol--glycerol-3-phosphate 3-phosphatidyltransferase synthesizes phosphatidylglycerophosphate (PGP). Sixth, phosphatidylglycerophosphatase and protein-tyrosine phosphatase dephosphorylates PGP to form phosphatidylglycerol (PG). Last, cardiolipin synthase catalyzes the synthesis of cardiolipin by transferring a phosphatidyl group from a second CDP-diacylglycerol to PG. It requires a divalent metal cation cofactor. Newly synthesized cardiolipins undergo remodeling, a process carried out by the enzyme tafazzin. A mutated tafazzin gene disrupts this post-synthetic remodeling and causes Barth syndrome (BTHS), an X-linked human disease (PMID: 16973164). BTHS patients seem to lack acyl specificity and consequently, many potential cardiolipin species can exist (PMID: 16226238).

Reactions
1. NADH + Dihydroxyacetone phosphate + Hydrogen Ion => NAD + Glycerol 3-phosphate; catalysed by Glycerol-3-phosphate dehydrogenase [NAD(+)], cytoplasmic (GPD1)
2. Isotetradecanoyl-CoA + Glycerol 3-phosphate => Coenzyme A + LPA(i-14:0/0:0); catalysed by Glycerol-3-phosphate acyltransferase 1, mitochondrial (GPAM)
3. LPA(i-14:0/0:0) + Isotridecanoyl-CoA => PA(i-14:0/i-13:0) + Coenzyme A; catalysed by 1-acyl-sn-glycerol-3-phosphate acyltransferase epsilon (AGPAT5)
4. PA(i-14:0/i-13:0) + Cytidine triphosphate => CDP-DG(i-14:0/i-13:0) + Pyrophosphate; catalysed by Phosphatidate cytidylyltransferase 2 (CDS2); EC 2.7.7.41
5. CDP-DG(i-14:0/i-13:0) + Glycerol 3-phosphate => Cytidine monophosphate + PGP(i-14:0/i-13:0); catalysed by CDP-diacylglycerol--glycerol-3-phosphate 3-phosphatidyltransferase, mitochondrial (PGS1); EC 2.7.8.5
6. Water + PGP(i-14:0/i-13:0) => PG(i-14:0/i-13:0) + Phosphate; catalysed by Phosphatidylglycerophosphatase and protein-tyrosine phosphatase 1 (PTPMT1)
7. PG(i-14:0/i-13:0) + CDP-DG(i-13:0/i-15:0) => Cytidine monophosphate + CL(i-14:0/i-13:0/i-13:0/i-15:0); catalysed by Cardiolipin synthase (CRLS1)

Linked pathways
Glycolysis via Dihydroxyacetone phosphate

Proteins
Phosphatidate cytidylyltransferase 2 (CDS2, O95674); Cardiolipin synthase (CRLS1, Q9UJA2); CDP-diacylglycerol--glycerol-3-phosphate 3-phosphatidyltransferase, mitochondrial (PGS1, Q32NB8); Glycerol-3-phosphate acyltransferase 1, mitochondrial (GPAM, Q9HCL2); Glycerol-3-phosphate dehydrogenase [NAD(+)], cytoplasmic (GPD1, P21695); Phosphatidylglycerophosphatase and protein-tyrosine phosphatase 1 (PTPMT1, Q8WUK0); 1-acyl-sn-glycerol-3-phosphate acyltransferase epsilon (AGPAT5, Q9NUQ2)

Metabolites
CDP-DG(i-13:0/i-15:0); CDP-DG(i-14:0/i-13:0); CL(i-14:0/i-13:0/i-13:0/i-15:0); Coenzyme A; Cytidine monophosphate; Cytidine triphosphate; Dihydroxyacetone phosphate; Glycerol 3-phosphate; Hydrogen Ion; Isotetradecanoyl-CoA; Isotridecanoyl-CoA; LPA(i-14:0/0:0); NAD; NADH; PA(i-14:0/i-13:0); PG(i-14:0/i-13:0); PGP(i-14:0/i-13:0); Phosphate; Pyrophosphate; Water

References
PMID 16678169, PMID 21173190, PMID 22409430, PMID 18238778, PMID 16460752, PMID 24549054, PMID 7772607, PMID 14702039, PMID 17974005